Path2Models BMID000000140322: Ubiquinone and other terpenoid-quinone biosynthesis
Organism: Salmonella enteritidis PT4 (strain P125109)
29 reactions and 34 genes.
The model assigns no subsystems; reactions are grouped by the KEGG pathway of their KEGG reaction, so a group may be only a fragment of its pathway. Arrows are two-way because the pipeline did not curate directions.

1. 4-(2-carboxyphenyl)-4-oxobutanoyl-CoA dehydratase (cyclizing) (MNXR32993_i), EC 4.1.3.36
   H2O + 1,4-dihydroxy-2-naphthoyl-CoA(4-) <-> H(+) + 4-(2'-carboxyphenyl)-4-oxobutyryl-CoA  (intracellular)
   Genes: SEN2289 or MetaCyc_GH9O_672_MONOMER
   KEGG R07263

2. O-Succinylbenzoate:CoA ligase (AMP-forming) (MNXR33936_i), EC 6.2.1.26
   diphosphate(3-) + AMP + 4-(2'-carboxyphenyl)-4-oxobutyryl-CoA <-> CoA + 2-succinatobenzoate + ATP  (intracellular)
   Genes: SEN2287 or MetaCyc_GH9O_674_MONOMER
   KEGG R04030

3. (1R,6R)-6-hydroxy-2-succinylcyclohexa-2,4-diene-1-carboxylate hydrolyase (2-succinylbenzoate-forming) (MNXR4945_i), EC 4.2.1.113
   2-succinatobenzoate + H2O <-> (1R,6R)-2-(3-carboxylatopropanoyl)-6-hydroxycyclohexa-2,4-diene-1-carboxylate  (intracellular)
   Genes: SEN2288 or MetaCyc_GH9O_673_MONOMER
   KEGG R04031

4. 2-succinyl-6-hydroxy-2,4-cyclohexadiene-1-carboxylate synthase (MNXR57288_i), EC 4.2.99.20
   (1R,6R)-2-(3-carboxylatopropanoyl)-6-hydroxycyclohexa-2,4-diene-1-carboxylate + pyruvate <-> 2-succinyl-5-enolpyruvyl-6-hydroxy-3-cyclohexene-1-carboxylate  (intracellular)
   Genes: SEN2290 or MetaCyc_GH9O_671_MONOMER
   KEGG R08166

5. 2-succinyl-5-enolpyruvyl-6-hydroxy-3-cyclohexene-1-carboxylate synthase (MNXR57284_i), EC 2.2.1.9
   H(+) + 2-oxoglutarate + isochorismate(2-) <-> CO(2) + 2-succinyl-5-enolpyruvyl-6-hydroxy-3-cyclohexene-1-carboxylate  (intracellular)
   Genes: SEN2291 or MetaCyc_GH9O_670_MONOMER
   KEGG R08165

6. 4-hydroxy-3-polyprenylbenzoate carboxy-lyase (MNXR59754_i), EC 4.1.1.-
   H(+) + 4-Hydroxy-3-polyprenylbenzoate <-> CO(2) + 2-Polyprenylphenol  (intracellular)
   Genes: SEN2338 or SEN2760 or SEN3773
   KEGG R04985

7. 2-polyprenylphenol,NADPH:oxygen oxidoreductase (6-hydroxylating) (MNXR18370_i)
   H2O + NADP(+) + 2-Polyprenyl-6-hydroxyphenol <-> H(+) + dioxygen + 2-Polyprenylphenol + NADPH  (intracellular)
   Genes: SEN3767
   KEGG R08768

8. R04987 (MNXR15867_i), EC 1.14.13.-
   3-(all-trans-octaprenyl)benzene-1,2-diol + H2O + NADP(+) <-> H(+) + 2-octaprenylphenol + dioxygen + NADPH  (intracellular)
   Genes: SEN3767 or MetaCyc_GH9O_4918_MONOMER
   KEGG R04987

9. 3-octaprenyl-4-hydroxybenzoate carboxy-lyase (MNXR3978_i), EC 4.1.1.-
   H(+) + 4-hydroxy-3-octaprenylbenzoate <-> CO(2) + 2-octaprenylphenol  (intracellular)
   Genes: SEN2338 or SEN2760 or SEN3773 or MetaCyc_GH9O_613_MONOMER or MetaCyc_GH9O_4925_MONOMER
   KEGG R04986

10. all-trans-polyprenyl diphosphate:1,4-dihydroxy-2-naphthoate polyprenyltransferase (MNXR59899_i), EC 2.5.1.74
   1,4-dihydroxy-2-naphthoate + all-trans-Octaprenyl diphosphate <-> diphosphate(3-) + CO(2) + 2-Demethylmenaquinone  (intracellular)
   Genes: SEN3880
   KEGG R05617

11. S-adenosyl-L-methione:demethylmenaquinone methyltransferase (MNXR59755_i), EC 2.1.1.163
   H(+) + S-adenosyl-L-homocysteine + Menaquinone <-> S-adenosyl-L-methionine + 2-Demethylmenaquinone  (intracellular)
   Genes: SEN3765
   KEGG R04993

12. S-adenosyl-L-methionine:3-polyprenylcatechol 1-O-methyltransferase (MNXR18371_i), EC 2.1.1.222
   H(+) + S-adenosyl-L-homocysteine + 2-Polyprenyl-6-methoxyphenol <-> S-adenosyl-L-methionine + 2-Polyprenyl-6-hydroxyphenol  (intracellular)
   Genes: SEN2258
   KEGG R08769

13. S-adenosyl-L-methionine:3-(all-trans-octaprenyl)benzene-1,2-diol 2-O-methyltransferase (MNXR3953_i), EC 2.1.1.222, 2.1.1.64
   H(+) + 2-methoxy-6-(all-trans-octaprenyl)phenol + S-adenosyl-L-homocysteine <-> S-adenosyl-L-methionine + 3-(all-trans-octaprenyl)benzene-1,2-diol  (intracellular)
   Genes: SEN2258 or MetaCyc_GH9O_708_MONOMER
   KEGG R04988

14. R08781 (MNXR60921_i), EC 2.1.1.114, 2.1.1.64
   S-adenosyl-L-homocysteine + Ubiquinone <-> S-adenosyl-L-methionine + 2-Polyprenyl-3-methyl-5-hydroxy-6-methoxy-1,4-benzoquinone  (intracellular)
   Genes: SEN2258
   KEGG R08781

15. R08775 (MNXR60918_i), EC 1.14.13.-
   H2O + NADP(+) + 2-Polyprenyl-3-methyl-5-hydroxy-6-methoxy-1,4-benzoquinone <-> H(+) + dioxygen + NADPH + 2-Polyprenyl-3-methyl-6-methoxy-1,4-benzoquinone  (intracellular)
   Genes: SEN0640
   KEGG R08775

16. R08774 (MNXR60917_i), EC 2.1.1.201
   S-adenosyl-L-homocysteine + 2-Polyprenyl-3-methyl-6-methoxy-1,4-benzoquinone <-> S-adenosyl-L-methionine + 2-Polyprenyl-6-methoxy-1,4-benzoquinone  (intracellular)
   Genes: SEN3765
   KEGG R08774

17. R08773 (MNXR18374_i), EC 1.14.13.-
   H2O + 2-Polyprenyl-6-methoxy-1,4-benzoquinone <-> dioxygen + 2-Polyprenyl-6-methoxyphenol  (intracellular)
   Genes: SEN2900
   KEGG R08773

18. R04989 (MNXR36135_i), EC 1.14.13.-
   2-methoxy-6-(all-trans-octaprenyl)phenol + dioxygen + NADPH <-> 6-methoxy-2-octaprenyl-1,4-benzoquinone + H2O + NADP(+)  (intracellular)
   Genes: SEN2900
   KEGG R04989

19. methyltransferase (MNXR56039_i), EC 2.1.1.163, 2.1.1.201
   H(+) + S-adenosyl-L-homocysteine + 2-Octaprenyl-3-methyl-6-methoxy-1,4-benzoquinone <-> S-adenosyl-L-methionine + 6-methoxy-2-octaprenyl-1,4-benzoquinone  (intracellular)
   Genes: SEN3765
   KEGG R04990

20. R05614 (MNXR59897_i), EC 2.1.1.64
   H(+) + S-adenosyl-L-homocysteine + Ubiquinone-8 <-> S-adenosyl-L-methionine + 5-hydroxy-6-methoxy-3-methyl-2-octaprenyl-1,4-benzoquinone  (intracellular)
   Genes: SEN2258
   KEGG R05614

21. 2-Octaprenyl-3-methyl-6-methoxy-1,4-benzoquinone ,NADPH2:oxygen oxidoreductase (MNXR60025_i), EC 1.14.13.-
   H2O + NADP(+) + 5-hydroxy-6-methoxy-3-methyl-2-octaprenyl-1,4-benzoquinone <-> H(+) + dioxygen + NADPH + 2-Octaprenyl-3-methyl-6-methoxy-1,4-benzoquinone  (intracellular)
   Genes: SEN0640
   KEGG R06146

22. R06859 (MNXR60302_i), EC 2.1.1.163
   H(+) + Phylloquinone + S-adenosyl-L-homocysteine <-> S-adenosyl-L-methionine + demethylphylloquinone  (intracellular)
   Genes: SEN3765
   KEGG R06859

23. R06858 (MNXR60301_i), EC 2.5.1.-
   1,4-dihydroxy-2-naphthoate + Phytyl diphosphate <-> diphosphate(3-) + CO(2) + demethylphylloquinone  (intracellular)
   Genes: SEN3880
   KEGG R06858

24. Polyisopentenylpyrolinate:4-hydroxybenzoate nonaprenyltransferase (MNXR59756_i), EC 2.5.1.-, 2.5.1.39
   H(+) + diphosphate(3-) + 4-Hydroxy-3-polyprenylbenzoate <-> 4-hydroxybenzoate + all-trans-Polyprenyl diphosphate  (intracellular)
   Genes: SEN4003
   KEGG R05000

25. chorismate pyruvate-lyase (4-hydroxybenzoate-forming) (MNXR1161_i), EC 4.1.3.40
   4-hydroxybenzoate + pyruvate <-> chorismate(2-)  (intracellular)
   Genes: SEN4002 or MetaCyc_GH9O_5205_MONOMER
   KEGG R01302

26. chorismate hydroxymutase (MNXR3070_i), EC 5.4.4.2, 5.4.99.6
   chorismate(2-) <-> isochorismate(2-)  (intracellular)
   Genes: SEN0564 or SEN2292 or MetaCyc_GH9O_669_MONOMER or MetaCyc_GH9O_2961_MONOMER
   KEGG R01717

27. all-trans-octaprenyl-diphosphate:4-hydroxybenzoate 3-octaprenyltransferase (MNXR55621_i), EC 2.5.1.-, 2.5.1.39
   4-hydroxybenzoate + all-trans-Octaprenyl diphosphate <-> diphosphate(3-) + 4-hydroxy-3-octaprenylbenzoate  (intracellular)
   Genes: SEN4003 or MetaCyc_GH9O_5206_MONOMER
   KEGG R05615

28. L-tyrosine:2-oxoglutarate aminotransferase (MNXR32524_i), EC 2.6.1.1, 2.6.1.5, 2.6.1.57, 2.6.1.9
   2-oxoglutarate + L-tyrosine zwitterion <-> 3-(4-hydroxyphenyl)pyruvate + L-glutamate  (intracellular)
   Genes: SEN0902 or SEN2072 or SEN4017
   KEGG R00734

29. 1,4-dihydroxy-2-naphthoyl-CoA hydrolase (MNXR9109_i), EC 3.1.2.28
   H2O + 1,4-dihydroxy-2-naphthoyl-CoA(4-) <-> H(+) + CoA + 1,4-dihydroxy-2-naphthoate  (intracellular)
   KEGG R07262

Genes: SEN2290, MetaCyc_GH9O_671_MONOMER, SEN2289, MetaCyc_GH9O_672_MONOMER, SEN2287, MetaCyc_GH9O_674_MONOMER, SEN2288, MetaCyc_GH9O_673_MONOMER, SEN2291, MetaCyc_GH9O_670_MONOMER, SEN2258, MetaCyc_GH9O_708_MONOMER, SEN3767, MetaCyc_GH9O_4918_MONOMER, SEN2338, SEN2760, SEN3773, MetaCyc_GH9O_613_MONOMER, MetaCyc_GH9O_4925_MONOMER, SEN4002, MetaCyc_GH9O_5205_MONOMER, SEN0564, SEN2292, MetaCyc_GH9O_669_MONOMER, MetaCyc_GH9O_2961_MONOMER, SEN4003, MetaCyc_GH9O_5206_MONOMER, SEN3765, SEN3880, SEN2900, SEN0640, SEN0902, SEN2072, SEN4017